2026098.4 (emmamglass/bacterialvaginosis_interactions): Vitamin B6 metabolism
Organism: Bifidobacteriaceae bacterium NR026
4 reactions and 2 genes.
The model file names no subsystems; reactions are grouped by the subsystem or pathway that their identifiers have in BiGG, VMH, KEGG or MetaCyc, so a group may be only a fragment of its pathway.
The model names genes by KEGG entries, such as gvg:HMPREF0421_20336. These are probably homologs, not this organism's own genes.

1. PYRIDOXINE-4-DEHYDROGENASE-RXN, EC 1.1.1.65
   Pyridoxol + NADP ⇌ Pyridoxal + NADPH + H+  (cytosol)
   Genes: gvg:HMPREF0421_20336

2. ATP:pyridoxal 5'-phosphotransferase, EC 2.7.1.35
   ATP + Pyridoxal ⇌ Pyridoxal phosphate + ADP + H+  (cytosol)

3. O-Phospho-4-hydroxy-L-threonine phospho-lyase (adding water), EC 4.2.3.1
   4-(Phosphonooxy)-threonine + H2O → 4-Hydroxy-L-threonine + Phosphate  (cytosol)
   Genes: gvh:HMPREF9231_0704

4. Pyridoxal 5-Phosphate Synthase
   L-Glutamine + Glyceraldehyde3-phosphate + D-Ribulose5-phosphate → 3 H2O + Phosphate + Pyridoxal phosphate + L-Glutamate + H+  (cytosol)